Ascorbate and aldarate metabolism in Klebsiella pneumoniae 540 1460
Subsystem of AGORA2 Klebsiella pneumoniae 540 1460, a genome-scale metabolic model of Klebsiella pneumoniae 540 1460, version 2.01. It holds 8 reactions and 18 genes.
Reactions are grouped by the subsystem they have in other AGORA2 strains.

1. L-ascorbate 6-phosphate lactonase, EC 3.1.1.-
   L-ascorbate-6-phosphate + H2O → 3-keto-L-gulonate-6-phosphate + H+  (cytoplasm)
   Genes: J053_RS08630

2. 2,5-diketo-D-gluconate reductase (NADPH)
   2,5-diketo-D-gluconate + H+ + NADPH ⇌ 5-Dehydro-D-gluconate + NADP+  (cytoplasm)
   Genes: WP_002908287.1 or WP_002908285.1

3. galactarate dehydratase, EC 4.2.1.42
   D-Galactarate → 5-Dehydro-4-deoxy-D-glucarate + H2O  (cytoplasm)
   Genes: J053_RS18020 or J053_RS10630 or J053_RS10655 or J053_RS21205 or WP_002883303.1 or WP_004152487.1 or J053_RS10675

4. 5-dehydro-4-deoxyglucarate aldolase, EC 4.1.2.20
   5-Dehydro-4-deoxy-D-glucarate → 2-Hydroxy-3-oxopropanoate + Pyruvate  (cytoplasm)
   Genes: J053_RS18035

5. 2-dehydro-3-deoxyglucarate aldolase (EC 4.1.2.20)
   2-Hydroxy-3-oxopropanoate + Pyruvate ⇌ 2-Dehydro-3-deoxy-D-glucarate  (cytoplasm)
   Genes: J053_RS18035

6. glucarate dehydratase, EC 4.2.1.40
   D-glucarate(2-) → 5-Dehydro-4-deoxy-D-glucarate + H2O  (cytoplasm)
   Genes: WP_002915223.1 or WP_002915224.1 or J053_RS07685 or WP_002886970.1 or WP_002892496.1

7. D-glucarate hydro-lyase, EC 4.2.1.40
   D-glucarate(2-) → 2-Dehydro-3-deoxy-D-glucarate + H2O  (cytoplasm)
   Genes: WP_002915224.1 or WP_002915223.1 or J053_RS07685 or WP_002892496.1 or WP_002886970.1

8. L-Gulono-1,4-lactone lactonohydrolase
   L-gulono-1,4-lactone + H2O ⇌ L-gulonate + H+  (cytoplasm)
   Genes: WP_002889433.1 or WP_002910438.1